Phenylalanine, tyrosine and tryptophan biosynthesis in Bacillus megaterium WSH-002
Subsystem of Path2Models BMID000000142083, a genome-scale metabolic model of Bacillus megaterium WSH-002. It holds 26 reactions and 21 genes.
The model assigns no subsystems; reactions are grouped by the KEGG pathway of their KEGG reaction, so a group may be only a fragment of its pathway. Arrows are two-way because the pipeline did not curate directions.

- 2-oxoglutarate + L-tyrosine zwitterion ⇌ 3-(4-hydroxyphenyl)pyruvate + L-glutamate in the intracellular. L-tyrosine:2-oxoglutarate aminotransferase (EC 2.6.1.1, 2.6.1.5, 2.6.1.57, 2.6.1.9), encoded by BMWSH_3833 or BMWSH_0913.
- prephenate + NAD(+) ⇌ NADH(2-) + CO(2) + 3-(4-hydroxyphenyl)pyruvate in the intracellular. Prephenate:NAD+ oxidoreductase(decarboxylating) (EC 1.3.1.12, 1.3.1.43, 1.3.1.52), encoded by BMWSH_0914.
- CO(2) + 3-(4-hydroxyphenyl)pyruvate + NADPH ⇌ NADP(+) + prephenate in the intracellular. Prephenate:NADP+ oxidoreductase(decarboxylating) (EC 1.3.1.13, 1.3.1.43), encoded by BMWSH_0914.
- H(+) + NADPH + 3-Dehydroshikimate ⇌ NADP(+) + shikimate in the intracellular. Shikimate:NADP+ 3-oxidoreductase (EC 1.1.1.25, 1.1.1.282), encoded by BMWSH_4270.
- H(+) + 3-phosphoshikimate + ADP ⇌ ATP + shikimate in the intracellular. ATP:shikimate 3-phosphotransferase (EC 2.7.1.71), encoded by BMWSH_4292.
- 3-Dehydroshikimate + pyrroloquinoline quinol(3-) ⇌ pyrroloquinoline quinone + shikimate in the intracellular. Shikimate:pyrroloquinoline-quinone 3-oxidoreductase (EC 1.1.5.8, 1.1.99.25), encoded by BMWSH_4270.
- H(+) + NADH(2-) + 3-Dehydroshikimate ⇌ shikimate + NAD(+) in the intracellular. shikimate:NAD+ 3-oxidoreductase (EC 1.1.1.-, 1.1.1.25, 1.1.1.282), encoded by BMWSH_4270.
- H2O + NAD(+) + L-phenylalanine ⇌ H(+) + NADH(2-) + NH4(+) + keto-phenylpyruvate in the intracellular. L-phenylalanine:NAD+ oxidoreductase (deaminating) (EC 1.4.1.20, 1.4.1.9), encoded by BMWSH_0913 or BMWSH_3833.
- H(+) + anthranilate + H2O + pyruvate ⇌ NH4(+) + chorismate(2-) in the intracellular. chorismate pyruvate-lyase (amino-accepting; anthranilate-forming) (EC 4.1.3.27), encoded by BMWSH_0909.
- chorismate(2-) + phosphate ⇌ 5-O-(1-carboxylatovinyl)-3-phosphonatoshikimate in the intracellular. 5-O-(1-Carboxyvinyl)-3-phosphoshikimate phosphate-lyase (chorismate-forming) (EC 4.2.3.5), encoded by BMWSH_0907 or BMWSH_2180.
- 3-phosphoshikimate + phosphoenolpyruvate ⇌ 5-O-(1-carboxylatovinyl)-3-phosphonatoshikimate + phosphate in the intracellular. Phosphoenolpyruvate:3-phosphoshikimate 5-O-(1-carboxyvinyl)-transferase (EC 2.5.1.19), encoded by BMWSH_0915 or BMWSH_2182.
- H(+) + anthranilate + pyruvate + L-glutamate ⇌ chorismate(2-) + L-glutamine zwitterion in the intracellular. Chorismate pyruvate-lyase (amino-accepting) (EC 4.1.3.27), encoded by BMWSH_0909.
- chorismate(2-) ⇌ prephenate in the intracellular. Chorismate pyruvatemutase (EC 5.4.99.5), encoded by BMWSH_0428 or BMWSH_0595 or BMWSH_2179.
- H(+) + prephenate ⇌ CO(2) + H2O + keto-phenylpyruvate in the intracellular. prephenate hydro-lyase (decarboxylating; phenylpyruvate-forming) (EC 1.3.1.12, 4.2.1.51, 4.2.1.91), encoded by BMWSH_0596.
- H(+) + 1-(2-carboxylatophenylamino)-1-deoxy-D-ribulose 5-phosphate(3-) ⇌ CO(2) + H2O + (1S,2R)-1-C-(indol-3-yl)glycerol 3-phosphate(2-) in the intracellular. 1-(2-Carboxyphenylamino)-1-deoxy-D-ribulose-5-phosphate carboxy-lyase(cyclizing) (EC 4.1.1.48), encoded by BMWSH_0911.
- H(+) + L-arogenate(1-) ⇌ CO(2) + H2O + L-phenylalanine in the intracellular. L-arogenate hydro-lyase (decarboxylating; L-phenylalanine-forming) (EC 4.2.1.51, 4.2.1.91), encoded by BMWSH_0596.
- 2-oxoglutarate + L-phenylalanine ⇌ keto-phenylpyruvate + L-glutamate in the intracellular. L-Phenylalanine:2-oxoglutarate aminotransferase (EC 2.6.1.1, 2.6.1.24, 2.6.1.42, 2.6.1.5, 2.6.1.57, 2.6.1.58, 2.6.1.60, 2.6.1.7, 2.6.1.9), encoded by BMWSH_0913 or BMWSH_3833.
- H2O + dioxygen + L-phenylalanine ⇌ NH4(+) + keto-phenylpyruvate + hydrogen peroxide in the intracellular. L-Phenylalanine:oxygen oxidoreductase (deaminating) (EC 1.4.3.2), encoded by BMWSH_0913 or BMWSH_3833.
- H(+) + H2O + dioxygen + L-tyrosine zwitterion ⇌ H(+) + NH4(+) + 3-(4-hydroxyphenyl)pyruvate + hydrogen peroxide in the intracellular. L-Tyrosine:oxygen oxidoreductase (deaminating) (EC 1.4.3.2), encoded by BMWSH_0913 or BMWSH_3833.
- pyruvate + L-tyrosine zwitterion ⇌ 3-(4-hydroxyphenyl)pyruvate + L-alanine zwitterion in the intracellular. L-tyrosine:pyruvate aminotransferase (EC 2.6.1.58), encoded by BMWSH_0913 or BMWSH_3833.
- pyruvate + L-phenylalanine ⇌ keto-phenylpyruvate + L-alanine zwitterion in the intracellular. L-phenylalanine:pyruvate aminotransferase (EC 2.6.1.58), encoded by BMWSH_0913 or BMWSH_3833.
- H2O + D-erythrose 4-phosphate(2-) + phosphoenolpyruvate ⇌ 7-phospho-2-dehydro-3-deoxy-D-arabino-heptonate + phosphate in the intracellular. Phosphoenolpyruvate:D-erythrose-4-phosphate C-(1-carboxyvinyl)transferase (phosphate hydrolysing, 2-carboxy-2-oxoethyl-forming) (EC 2.5.1.54, 4.1.2.15), encoded by BMWSH_0428 or BMWSH_2179.
- (-)-3-dehydroquinate + phosphate ⇌ 7-phospho-2-dehydro-3-deoxy-D-arabino-heptonate in the intracellular. 2-Dehydro-3-deoxy-D-arabino-heptonate 7-phosphate phosphate-lyase (cyclyzing) (EC 4.2.3.4, 4.6.1.3), encoded by BMWSH_0908.
- anthranilate + 5-phosphoribosyl diphosphate ⇌ diphosphate(3-) + N-(5-phosphonato-beta-D-ribosyl)anthranilate in the intracellular. N-(5-Phospho-D-ribosyl)anthranilate:pyrophosphate phosphoribosyl-transferase (EC 2.4.2.18), encoded by BMWSH_0910 or BMWSH_2218.
- N-(5-phosphonato-beta-D-ribosyl)anthranilate ⇌ 1-(2-carboxylatophenylamino)-1-deoxy-D-ribulose 5-phosphate(3-) in the intracellular. N-(5-Phospho-beta-D-ribosyl)anthranilate ketol-isomerase (EC 5.3.1.24), encoded by BMWSH_0912.
- H2O + 3-Dehydroshikimate ⇌ (-)-3-dehydroquinate in the intracellular. 3-Dehydroquinate hydro-lyase (EC 4.2.1.10), encoded by BMWSH_0763 or BMWSH_4289.